Carbohydrate Metabolism in an organism or community that the file does not name
Subsystem of 241209_NGAM_coef_update_GAM (AzizBenA/iABA974_SoF1_GEM), a genome-scale metabolic model of an organism or community that the file does not name. It holds 5 reactions and 2 genes.
The model file names no subsystems; reactions are grouped by the subsystem or pathway that their identifiers have in BiGG, VMH, KEGG or MetaCyc, so a group may be only a fragment of its pathway.

1. Acetate CoA ligase AMP-forming
   Acetate + ATP + H+ => Acetyl adenylate + Diphosphate  (cytosol)
   Genes: AAFOLC_17955

2. Acetyl adenylate CoA ligase AMP-forming
   Acetyl adenylate + CoA <=> Acetyl-CoA + AMP + H+  (cytosol)
   Genes: AAFOLC_17955

3. Catechol oxygen 2 3-oxidoreductasedecyclizing
   Catechol + O2 => 2-Hydroxymuconate semialdehyde  (cytosol)
   Genes: AAFOLC_00695

4. Gluconokinase
   ATP + D-Gluconate => 6-Phospho-D-gluconate + ADP + H+  (cytosol)

5. Hexokinase (D-fructose:ATP)
   ATP + D-Fructose => ADP + D-Fructose 6-phosphate + H+  (cytosol)

Genes: AAFOLC_17955, AAFOLC_00695